C_symbiosum (DriesClose/Validation-PaRMMoSaHN): indole-3-acetate biosynthesis II
Organism: an organism or community that the file does not name
9 reactions and 4 genes.

reaction | equation | compartment | EC | gene rule | PMID
rxn00231_c0: Acetamide amidohydrolase | H2O + Acetamide -> NH3 + Acetate | cytosol | 3.5.1.4 | NOEMGP_02930 | -
rxn00483_c0: L-Tryptophan:2-oxoglutarate aminotransferase | 2-Oxoglutarate + L-Tryptophan <-> L-Glutamate + Indolepyruvate | cytosol | 2.6.1.1, 2.6.1.57, 2.6.1.27 | NOEMGP_12130 or NOEMGP_17970 or NOEMGP_22015 | -
rxn01947_c0: 5-Hydroxy-L-tryptophan:2-oxoglutarate aminotransferase | 2-Oxoglutarate + 5-Hydroxy-L-tryptophan <-> L-Glutamate + 5-Hydroxyindolepyruvate | cytosol | 2.6.1.1, 2.6.1.57, 2.6.1.27 | NOEMGP_12130 or NOEMGP_17970 or NOEMGP_22015 | -
rxn01843_c0: 2-phenylacetamide amidohydrolase | H2O + H+ + 2-Phenylacetamide -> NH3 + PACT | cytosol | 3.5.1.4 | NOEMGP_02930 | -
rxn02222_c0: Indole-3-acetamide amidohydrolase | H2O + Indole-3-acetamide -> NH3 + Indoleacetate | cytosol | 3.5.1.4 | NOEMGP_02930 | -
rxn02275_c0: 4-Guanidinobutanamide amidohydrolase | H2O + 4-Guanidinobutanamide -> NH3 + 4-Guanidinobutanoate | cytosol | 3.5.1.4 | NOEMGP_02930 | -
rxn03839_c0: AMID5 | H2O + Acrylamide -> NH3 + Acrylate | cytosol | 3.5.1.4 | NOEMGP_02930 | -
rxn03869_c0: Acylamide aminohydrolase | H2O + Benzamide -> NH3 + Benzoate | cytosol | 3.5.1.4 | NOEMGP_02930 | -
rxn06522_c0: Monocarboxylic acid amide amidohydrolase | H2O + Monocarboxylic acid amide -> NH3 + Carboxylic acid | cytosol | 3.5.1.4 | NOEMGP_02930 | -

Genes: NOEMGP_02930, NOEMGP_12130, NOEMGP_17970, NOEMGP_22015